Oxidative phosphorylation in Rhodotorula toruloides NP11
Subsystem of Rhodosporidium toruloides-GEM_v1.3.0 (SysBioChalmers/MESBcourse), a genome-scale metabolic model of Rhodotorula toruloides NP11. It holds 14 reactions and 23 genes.
The model file names no subsystems; reactions are grouped by the subsystem or pathway that their identifiers have in BiGG, VMH, KEGG or MetaCyc, so a group may be only a fragment of its pathway.

- ADP [mitochondrion] + 3 H+ [cytoplasm] + phosphate [mitochondrion] -> ATP [mitochondrion] + 2 H+ [mitochondrion] + H2O [mitochondrion]. ATP synthase (EC 3.6.3.14), no gene assigned. Modeling reaction required for intercellular transport, gene unknown
- 0.0320856 prot_M7WZ93 [cytoplasm] + ATP [cytoplasm] + H2O [cytoplasm] -> ADP [cytoplasm] + H+ [extracellular] + phosphate [cytoplasm]. ATPase, cytosolic (EC 3.6.1.5, 3.6.3.6), encoded by RHTO_00390. Included by getModelFromHomology
- 21.4192 prot_M7WGF6 [cytoplasm] + farnesyl diphosphate [mitochondrion] + ferroheme b [mitochondrion] + H2O [mitochondrion] -> diphosphate [mitochondrion] + heme o [mitochondrion]. Heme O synthase (EC 2.5.1.-), encoded by RHTO_04291. Included by getModelFromHomology
- 0.00141954 prot_M7XPE3 + diphosphate + H2O -> H+ + 2 phosphate in the cytoplasm. inorganic diphosphatase (EC 3.6.1.1), encoded by RHTO_00177. Included by getModelFromHomology
- 0.00141954 prot_M7XPE3 [cytoplasm] + diphosphate [mitochondrion] + H2O [mitochondrion] -> H+ [mitochondrion] + 2 phosphate [mitochondrion]. inorganic diphosphatase (EC 3.6.1.1), encoded by RHTO_00177. Included by getModelFromHomology
- ATP [cytoplasm] + H+ [cytoplasm] + H2O [cytoplasm] -> ADP [cytoplasm] + 2 H+ [Golgi] + phosphate [cytoplasm]. V-ATPase, Golgi (EC 3.1.-.-, 3.6.3.14), no gene assigned. Modeling reaction required for intercellular transport, gene unknown
- ATP [cytoplasm] + H+ [cytoplasm] + H2O [cytoplasm] -> ADP [cytoplasm] + 2 H+ [vacuole] + phosphate [cytoplasm]. V-ATPase, vacuole (EC 3.1.-.-, 3.6.3.14), no gene assigned. Modeling reaction required for intercellular transport, gene unknown
- 1.8546 prot_M7WNN8 [cytoplasm] + 0.903738 prot_M7XEY0 [cytoplasm] + 0.544176 prot_M7XUQ1 [cytoplasm] + 5 H+ [mitochondrion] + NADH [mitochondrion] + ubiquinone-6 [mitochondrion] -> 4 H+ [cytoplasm] + NAD [mitochondrion] + ubiquinol-6 [mitochondrion]. NADH dehydrogenase (complex I) (EC 1.6.5.3), encoded by RHTO_00906 and RHTO_00668 and RHTO_07027.
- 0.185439 prot_M7XEQ0 [cytoplasm] + acetyl-CoA [mitochondrion] + ACP1 [mitochondrion] -> acetyl-ACP [mitochondrion] + coenzyme A [mitochondrion]. acetyl-CoA ACP transacylase, encoded by RHTO_01048. Included by getModelFromHomology
- 0.130658 prot_M7XEQ0 [cytoplasm] + acetyl-ACP [mitochondrion] + coenzyme A [mitochondrion] -> acetyl-CoA [mitochondrion] + ACP1 [mitochondrion]. acetyl-CoA ACP transacylase (reversible), encoded by RHTO_01048. Included by getModelFromHomology
- ferrocytochrome c [mitochondrion] + 1.266 H+ [mitochondrion] + 0.25 oxygen [mitochondrion] -> ferricytochrome c [mitochondrion] + 0.633 H+ [cytoplasm] + 0.5 H2O [mitochondrion]. ferrocytochrome-c:oxygen oxidoreductase (EC 1.9.3.1), encoded by COX1 and COX2 and COX3 and RHTO_00755 and RHTO_05208 and RHTO_04577 and RHTO_01605 and RHTO_03666 and RHTO_01854 and RHTO_06415 and RHTO_06298 and RHTO_04910. Identified from homology, manual curation
- 2 ferricytochrome c [mitochondrion] + 1.266 H+ [mitochondrion] + ubiquinol-6 [mitochondrion] -> 2 ferrocytochrome c [mitochondrion] + 2.532 H+ [cytoplasm] + ubiquinone-6 [mitochondrion]. ubiquinol:ferricytochrome c reductase (EC 1.10.2.2), no gene assigned. Modeling reaction required for intercellular transport, gene unknown
- 0.0747372 prot_M7X560 [cytoplasm] + 0.0198771 prot_M7X6W8 [cytoplasm] + 0.018735 prot_M7XF32 [cytoplasm] + 0.0318269 prot_M7XJJ4 [cytoplasm] + succinate [mitochondrion] + ubiquinone-6 [mitochondrion] -> fumarate [mitochondrion] + ubiquinol-6 [mitochondrion]. succinate dehydrogenase (ubiquinone-6) (EC 1.3.5.1), encoded by RHTO_00723 and RHTO_05714 and RHTO_00534 and RHTO_06068. Included by getModelFromHomology
- 0.244116 prot_M7X560 [cytoplasm] + 0.0649253 prot_M7X6W8 [cytoplasm] + 0.0611949 prot_M7XF32 [cytoplasm] + 0.103957 prot_M7XJJ4 [cytoplasm] + fumarate [mitochondrion] + ubiquinol-6 [mitochondrion] -> succinate [mitochondrion] + ubiquinone-6 [mitochondrion]. succinate dehydrogenase (ubiquinone-6) (reversible) (EC 1.3.5.1), encoded by RHTO_00723 and RHTO_05714 and RHTO_00534 and RHTO_06068. Included by getModelFromHomology